A KEGG organism pathway
Organism: Pseudomonas sp. Y39-6 (Prokaryotes > Bacteria > other Gammaproteobacteria > Pseudomonas)
Derived from the reference map by orthology, which does not show that the pathway is active here.

[Reaction sequence 1]
1. Uracil <=> 5,6-Dihydrouracil. 5,6-Dihydrouracil + NAD+ <=> Uracil + NADH + H+ (R00977, EC 1.3.1.1). Catalysed by dihydropyrimidine dehydrogenase (NAD+) subunit PreT: HXW90_19520; dihydropyrimidine dehydrogenase (NAD+) subunit PreA: preA (HXW90_19525).
2. 5,6-Dihydrouracil <=> 3-Ureidopropionate. 5,6-Dihydrouracil + H2O <=> 3-Ureidopropionate (R02269, EC 3.5.2.2). Catalysed by dihydropyrimidinase: hydA (HXW90_19515).
3. 3-Ureidopropionate => beta-Alanine. 3-Ureidopropionate + H2O <=> beta-Alanine + CO2 + Ammonia (R00905, EC 3.5.1.6). Catalysed by beta-ureidopropionase / N-carbamoyl-L-amino-acid hydrolase: HXW90_08050, HXW90_19505.
4. New starting compound: Thymine <=> (R)-5,6-Dihydrothymine. (R)-5,6-Dihydrothymine + NAD+ <=> Thymine + NADH + H+ (R11026, EC 1.3.1.1). Catalysed by dihydropyrimidine dehydrogenase (NAD+) subunit PreT: HXW90_19520; dihydropyrimidine dehydrogenase (NAD+) subunit PreA: preA.
5. (R)-5,6-Dihydrothymine <=> (R)-3-Ureidoisobutyrate. (R)-5,6-Dihydrothymine + H2O <=> (R)-3-Ureidoisobutyrate (R03055, EC 3.5.2.2). Catalysed by dihydropyrimidinase: hydA.
6. (R)-3-Ureidoisobutyrate => (R)-3-Amino-2-methylpropanoate. (R)-3-Ureidoisobutyrate + H2O <=> (R)-3-Amino-2-methylpropanoate + CO2 + Ammonia (R04666, EC 3.5.1.6). Catalysed by beta-ureidopropionase / N-carbamoyl-L-amino-acid hydrolase: HXW90_08050, HXW90_19505.

[Reaction sequence 2]
1. UDP => dUDP. dUDP + Thioredoxin disulfide + H2O <=> Thioredoxin + UDP (R02018, EC 1.17.4.1). Catalysed by ribonucleoside-diphosphate reductase alpha chain: HXW90_24135; ribonucleoside-diphosphate reductase beta chain: HXW90_24400, HXW90_24405.
2. dUDP <=> dUTP. ATP + dUDP <=> ADP + dUTP (R02331, EC 2.7.4.6). Catalysed by nucleoside-diphosphate kinase: ndk (HXW90_25855).
3. dUTP => dUMP. dUTP + H2O <=> dUMP + Diphosphate (R02100, EC 3.6.1.23). Catalysed by dUTP diphosphatase: dut (HXW90_30555).
4. dUMP => dTMP. dUMP + 5,10-Methylenetetrahydrofolate <=> Dihydrofolate + dTMP (R02101, EC 2.1.1.45). Catalysed by thymidylate synthase: HXW90_29710.
5. dTMP => dTDP. ATP + dTMP <=> ADP + dTDP (R02094, EC 2.7.4.9). Catalysed by dTMP kinase: HXW90_24000.
6. dTDP <=> dTTP. ATP + dTDP <=> ADP + dTTP (R02093, EC 2.7.4.6). Catalysed by nucleoside-diphosphate kinase: ndk.

[Reaction sequence 3]
1. UMP <=> UDP. ATP + UMP <=> ADP + UDP (R00158, EC 2.7.4.22). Catalysed by uridylate kinase: pyrH (HXW90_07070).
2. UDP <=> UTP. ATP + UDP <=> ADP + UTP (R00156, EC 2.7.4.6). Catalysed by nucleoside-diphosphate kinase: ndk.
3. UTP => CTP. ATP + UTP + Ammonia <=> ADP + Orthophosphate + CTP (R00571, EC 6.3.4.2). Catalysed by CTP synthase: HXW90_07150. Alternatively: ATP + UTP + L-Glutamine + H2O <=> ADP + Orthophosphate + CTP + L-Glutamate (R00573, EC 6.3.4.2). Catalysed by CTP synthase: HXW90_07150.
4. CTP <=> CDP. ATP + CDP <=> ADP + CTP (R00570, EC 2.7.4.6). Catalysed by nucleoside-diphosphate kinase: ndk.

[Reaction sequence 4]
1. ADP => dADP. dADP + Thioredoxin disulfide + H2O <=> Thioredoxin + ADP (R02017, EC 1.17.4.1). Catalysed by ribonucleoside-diphosphate reductase alpha chain: HXW90_24135; ribonucleoside-diphosphate reductase beta chain: HXW90_24400, HXW90_24405.
2. dADP => dATP. ATP + dADP <=> ADP + dATP (R01137, EC 2.7.4.6). Catalysed by nucleoside-diphosphate kinase: ndk.
3. New starting compound: GDP => dGDP. dGDP + Thioredoxin disulfide + H2O <=> GDP + Thioredoxin (R02019, EC 1.17.4.1). Catalysed by ribonucleoside-diphosphate reductase alpha chain: HXW90_24135; ribonucleoside-diphosphate reductase beta chain: HXW90_24400, HXW90_24405.
4. dGDP => dGTP. ATP + dGDP <=> ADP + dGTP (R01857, EC 2.7.4.6). Catalysed by nucleoside-diphosphate kinase: ndk.
5. New starting compound: CDP => dCDP. dCDP + Thioredoxin disulfide + H2O <=> Thioredoxin + CDP (R02024, EC 1.17.4.1). Catalysed by ribonucleoside-diphosphate reductase alpha chain: HXW90_24135; ribonucleoside-diphosphate reductase beta chain: HXW90_24400, HXW90_24405.
6. dCDP <=> dCTP. ATP + dCDP <=> ADP + dCTP (R02326, EC 2.7.4.6). Catalysed by nucleoside-diphosphate kinase: ndk.
7. New starting compound: UDP => dUDP. Reaction R02018 (HXW90_24135, HXW90_24400, HXW90_24405), as in step 1 of reaction sequence 2.
8. dUDP <=> dUTP. Reaction R02331 (ndk), as in step 2 of reaction sequence 2.

[Reaction sequence 5]
1. L-Glutamine => Carbamoyl phosphate. 2 ATP + L-Glutamine + HCO3- + H2O <=> 2 ADP + Orthophosphate + L-Glutamate + Carbamoyl phosphate (R00575, EC 6.3.5.5). Catalysed by carbamoyl-phosphate synthase large subunit: carB (HXW90_26865); carbamoyl-phosphate synthase small subunit: carA (HXW90_26870).
2. Carbamoyl phosphate => N-Carbamoyl-L-aspartate. Carbamoyl phosphate + L-Aspartate <=> Orthophosphate + N-Carbamoyl-L-aspartate (R01397, EC 2.1.3.2). Catalysed by aspartate carbamoyltransferase catalytic subunit: HXW90_29440.
3. N-Carbamoyl-L-aspartate <=> (S)-Dihydroorotate. (S)-Dihydroorotate + H2O <=> N-Carbamoyl-L-aspartate (R01993, EC 3.5.2.3). Catalysed by dihydroorotase: pyrC (HXW90_06470), HXW90_29445, HXW90_31155.
4. (S)-Dihydroorotate <=> Orotate. (S)-Dihydroorotate + Quinone <=> Orotate + Hydroquinone (R01868, EC 1.3.5.2). Catalysed by dihydroorotate dehydrogenase: HXW90_23515.
5. Orotate + 5-Phospho-alpha-D-ribose 1-diphosphate <=> Orotidine 5'-phosphate. Orotidine 5'-phosphate + Diphosphate <=> Orotate + 5-Phospho-alpha-D-ribose 1-diphosphate (R01870, EC 2.4.2.10). Catalysed by orotate phosphoribosyltransferase: pyrE (HXW90_30570).
6. Orotidine 5'-phosphate => UMP. Orotidine 5'-phosphate <=> UMP + CO2 (R00965, EC 4.1.1.23). Catalysed by orotidine-5'-phosphate decarboxylase: pyrF (HXW90_09870).

[Further reactions]
* 3-Oxopropanoate => 3-Hydroxypropanoate. 3-Hydroxypropanoate + NADP+ <=> 3-Oxopropanoate + NADPH + H+ (R09289, EC 1.1.1.-). Catalysed by 3-hydroxy acid dehydrogenase / malonic semialdehyde reductase: HXW90_02755, HXW90_21605.
* Uracil => UMP. UMP + Diphosphate <=> Uracil + 5-Phospho-alpha-D-ribose 1-diphosphate (R00966, EC 2.4.2.9). Catalysed by uracil phosphoribosyltransferase: upp (HXW90_05130); pyrimidine operon attenuation protein / uracil phosphoribosyltransferase: pyrR (HXW90_29435).
* UMP => Uridine. UMP + H2O <=> Uridine + Orthophosphate (R00963, EC 3.1.3.5). Catalysed by 5'-nucleotidase: HXW90_09260; 5'/3'-nucleotidase: surE (HXW90_07200).
* UMP => Uracil. UMP + H2O <=> Uracil + D-Ribose 5-phosphate (R12955, EC 3.2.2.10). Catalysed by pyrimidine/purine-5'-nucleotide nucleosidase: HXW90_08850.
* Uridine <=> Uracil. Uridine + Orthophosphate <=> Uracil + alpha-D-Ribose 1-phosphate (R01876, EC 2.4.2.2). Catalysed by purine/pyrimidine-nucleoside phosphorylase: HXW90_22440.
* dUMP => dUDP. ATP + dUMP <=> ADP + dUDP (R02098, EC 2.7.4.9). Catalysed by dTMP kinase: HXW90_24000.
* dUMP => Deoxyuridine. dUMP + H2O <=> Deoxyuridine + Orthophosphate (R02102, EC 3.1.3.5). Catalysed by 5'-nucleotidase: HXW90_09260; 5'/3'-nucleotidase: surE.
* dTMP => Thymidine. dTMP + H2O <=> Thymidine + Orthophosphate (R01569, EC 3.1.3.5). Catalysed by 5'-nucleotidase: HXW90_09260; 5'/3'-nucleotidase: surE.
* dTMP => Thymine. dTMP + H2O <=> Thymine + 2-Deoxy-D-ribose 1-phosphate (R12956, EC 3.2.2.10). Catalysed by pyrimidine/purine-5'-nucleotide nucleosidase: HXW90_08850.
* Thymidine <=> Thymine + 2-Deoxy-D-ribose 1-phosphate. Thymidine + Orthophosphate <=> Thymine + 2-Deoxy-D-ribose 1-phosphate (R01570, EC 2.4.2.2). Catalysed by purine/pyrimidine-nucleoside phosphorylase: HXW90_22440.
* dTTP => dTMP. dTTP + H2O <=> dTMP + Diphosphate (R11323, EC 3.6.1.9, 3.6.1.-). Catalysed by nucleoside triphosphate diphosphatase: mazG (HXW90_22960); nucleoside triphosphate pyrophosphatase: maf (HXW90_04960).
* UTP => UMP. UTP + H2O <=> UMP + Diphosphate (R00662, EC 3.6.1.9, 3.6.1.-). Catalysed by nucleoside triphosphate diphosphatase: mazG; nucleoside triphosphate pyrophosphatase: maf; UTP pyrophosphatase: HXW90_29155.
* UTP => dUTP. UTP + Formate <=> dUTP + CO2 + H2O (R11635, EC 1.1.98.6). Catalysed by ribonucleoside-triphosphate reductase (formate): HXW90_17935.
* CTP => CMP. CTP + H2O <=> CMP + Diphosphate (R00515, EC 3.6.1.9, 3.6.1.-). Catalysed by nucleoside triphosphate diphosphatase: mazG; nucleoside triphosphate pyrophosphatase: maf.
* CMP => Cytosine. CMP + H2O <=> Cytosine + D-Ribose 5-phosphate (R00510, EC 3.2.2.10). Catalysed by pyrimidine/purine-5'-nucleotide nucleosidase: HXW90_08850.
* Cytosine => Uracil. Cytosine + H2O <=> Uracil + Ammonia (R00974, EC 3.5.4.1). Catalysed by cytosine/creatinine deaminase: codA (HXW90_10900).
* Cytosine <=> Cytidine. Cytidine + Orthophosphate <=> Cytosine + alpha-D-Ribose 1-phosphate (R02296, EC 2.4.2.2). Catalysed by purine/pyrimidine-nucleoside phosphorylase: HXW90_22440.
* CMP => Cytidine. CMP + H2O <=> Cytidine + Orthophosphate (R00511, EC 3.1.3.5). Catalysed by 5'-nucleotidase: HXW90_09260; 5'/3'-nucleotidase: surE.
* CMP <=> CDP. ATP + CMP <=> ADP + CDP (R00512, EC 2.7.4.25). Catalysed by CMP/dCMP kinase: cmk (HXW90_08990).
* dCMP => Deoxycytidine. dCMP + H2O <=> Deoxycytidine + Orthophosphate (R01664, EC 3.1.3.5). Catalysed by 5'-nucleotidase: HXW90_09260; 5'/3'-nucleotidase: surE.
* dCMP <=> dCDP. ATP + dCMP <=> ADP + dCDP (R01665, EC 2.7.4.25). Catalysed by CMP/dCMP kinase: cmk.
* 2'-Deoxy-5-hydroxymethylcytidine-5'-diphosphate => 2'-Deoxy-5-hydroxymethylcytidine-5'-triphosphate. 2'-Deoxy-5-hydroxymethylcytidine-5'-diphosphate + ATP <=> 2'-Deoxy-5-hydroxymethylcytidine-5'-triphosphate + ADP (R00139, EC 2.7.4.6). Catalysed by nucleoside-diphosphate kinase: ndk.
* dCTP => dUTP. dCTP + H2O <=> dUTP + Ammonia (R02325, EC 3.5.4.13). Catalysed by dCTP deaminase: HXW90_07225.
* CTP => dCTP. CTP + Formate <=> dCTP + CO2 + H2O (R11636, EC 1.1.98.6). Catalysed by ribonucleoside-triphosphate reductase (formate): HXW90_17935.
* 5-Methylcytosine => Thymine. 5-Methylcytosine + H2O <=> Thymine + Ammonia (R01411, EC 3.5.4.1). Catalysed by cytosine/creatinine deaminase: codA.
* 3'-UMP => Uridine. 3'-UMP + H2O <=> Uridine + Orthophosphate (R01877, EC 3.1.3.6). Catalysed by 5'/3'-nucleotidase: surE.
* 3'-CMP => Cytidine. 3'-CMP + H2O <=> Cytidine + Orthophosphate (R02370, EC 3.1.3.6). Catalysed by 5'/3'-nucleotidase: surE.

Name of this pathway: Pyrimidine metabolism - Pseudomonas sp. Y39-6
KEGG pathway psyq00240
Class: Metabolism > Nucleotide metabolism

[Modules complete in this genome]
* Pyrimidine degradation, uracil => beta-alanine, thymine => 3-aminoisobutanoate (M00046)
* Pyrimidine ribonucleotide biosynthesis, UMP => UDP/UTP,CDP/CTP (M00052)
* Deoxyribonucleotide biosynthesis, ADP/GDP/CDP/UDP => dATP/dGTP/dCTP/dUTP (M00053)
* Pyrimidine deoxyribonucleotide biosynthesis, UDP => dTTP (M00938)
